A KEGG organism pathway
Organism: Histophilus somni 129PT (Prokaryotes > Bacteria > other Gammaproteobacteria > Histophilus)
Derived from the reference map by orthology, which does not show that the pathway is active here.

[Reaction sequence 1 (genes listed for only part of it)]
1) D-Glyceraldehyde 3-phosphate + Pyruvate <=> 1-Deoxy-D-xylulose 5-phosphate. Pyruvate + D-Glyceraldehyde 3-phosphate <=> 1-Deoxy-D-xylulose 5-phosphate + CO2 (R05636, EC 2.2.1.7). Catalysed by 1-deoxy-D-xylulose-5-phosphate synthase: dxs (HS_0905).
2) 1-Deoxy-D-xylulose 5-phosphate => 2-C-Methyl-D-erythritol 4-phosphate. 2-C-Methyl-D-erythritol 4-phosphate + NADP+ <=> 1-Deoxy-D-xylulose 5-phosphate + NADPH + H+ (R05688, EC 1.1.1.267). Catalysed by 1-deoxy-D-xylulose-5-phosphate reductoisomerase: dxr (HS_0985).
3) 2-C-Methyl-D-erythritol 4-phosphate => 4-(Cytidine 5'-diphospho)-2-C-methyl-D-erythritol. 2-C-Methyl-D-erythritol 4-phosphate + CTP <=> 4-(Cytidine 5'-diphospho)-2-C-methyl-D-erythritol + Diphosphate (R05633, EC 2.7.7.60). Catalysed by 2-C-methyl-D-erythritol 4-phosphate cytidylyltransferase: ispD (HS_1496).
4) 4-(Cytidine 5'-diphospho)-2-C-methyl-D-erythritol => 2-Phospho-4-(cytidine 5'-diphospho)-2-C-methyl-D-erythritol. 4-(Cytidine 5'-diphospho)-2-C-methyl-D-erythritol + ATP <=> 2-Phospho-4-(cytidine 5'-diphospho)-2-C-methyl-D-erythritol + ADP (R05634, EC 2.7.1.148). Catalysed by 4-diphosphocytidyl-2-C-methyl-D-erythritol kinase: ipk (HS_0997).
5) 2-Phospho-4-(cytidine 5'-diphospho)-2-C-methyl-D-erythritol => 2-C-Methyl-D-erythritol 2,4-cyclodiphosphate. 2-Phospho-4-(cytidine 5'-diphospho)-2-C-methyl-D-erythritol <=> 2-C-Methyl-D-erythritol 2,4-cyclodiphosphate + CMP (R05637, EC 4.6.1.12). Catalysed by 2-C-methyl-D-erythritol 2,4-cyclodiphosphate synthase: ispF (HS_1498).
6) 2-C-Methyl-D-erythritol 2,4-cyclodiphosphate => 1-Hydroxy-2-methyl-2-butenyl 4-diphosphate. 2-C-Methyl-D-erythritol 2,4-cyclodiphosphate + 2 Reduced ferredoxin <=> 1-Hydroxy-2-methyl-2-butenyl 4-diphosphate + H2O + 2 Oxidized ferredoxin (R08689, EC 1.17.7.1). Catalysed by (E)-4-hydroxy-3-methylbut-2-enyl-diphosphate synthase: ispG (HS_0404). Alternatively: 1-Hydroxy-2-methyl-2-butenyl 4-diphosphate + H2O + Oxidized flavodoxin <=> 2-C-Methyl-D-erythritol 2,4-cyclodiphosphate + Reduced flavodoxin (R10859, EC 1.17.7.3). Catalysed by (E)-4-hydroxy-3-methylbut-2-enyl-diphosphate synthase: ispG.
7) 1-Hydroxy-2-methyl-2-butenyl 4-diphosphate => Isopentenyl diphosphate. 1-Hydroxy-2-methyl-2-butenyl 4-diphosphate + 2 Reduced ferredoxin + 2 H+ <=> Isopentenyl diphosphate + 2 Oxidized ferredoxin + H2O (R05884, EC 1.17.7.4). Catalysed by 4-hydroxy-3-methylbut-2-en-1-yl diphosphate reductase: ispH (HS_0184).
8) Isopentenyl diphosphate <=> Dimethylallyl diphosphate. Reaction R01123. No gene is listed for this step.

[Reaction sequence 2 (genes listed for only part of it)]
1) Dimethylallyl diphosphate + Isopentenyl diphosphate => Geranyl diphosphate. Dimethylallyl diphosphate + Isopentenyl diphosphate <=> Diphosphate + Geranyl diphosphate (R01658, EC 2.5.1.1). Catalysed by farnesyl diphosphate synthase: ispA (HS_0904).
2) Geranyl diphosphate + Isopentenyl diphosphate => trans,trans-Farnesyl diphosphate. Geranyl diphosphate + Isopentenyl diphosphate <=> Diphosphate + trans,trans-Farnesyl diphosphate (R02003, EC 2.5.1.10). Catalysed by farnesyl diphosphate synthase: ispA.
3) trans,trans-Farnesyl diphosphate + Isopentenyl diphosphate => Geranylgeranyl diphosphate. Reaction R02061. No gene is listed for this step.

[Further reactions]
  trans-Anhydromevalonate 5-phosphate => Isopentenyl phosphate. trans-Anhydromevalonate 5-phosphate <=> Isopentenyl phosphate + CO2 (R12895, EC 4.1.1.126). Catalysed by flavin prenyltransferase: ubiX (HS_0915).
  1-Hydroxy-2-methyl-2-butenyl 4-diphosphate => Dimethylallyl diphosphate. Dimethylallyl diphosphate + 2 Oxidized ferredoxin + H2O <=> 1-Hydroxy-2-methyl-2-butenyl 4-diphosphate + 2 Reduced ferredoxin + 2 H+ (R08210, EC 1.17.7.4). Catalysed by 4-hydroxy-3-methylbut-2-en-1-yl diphosphate reductase: ispH.
  trans,trans-Farnesyl diphosphate => di-trans,poly-cis-Undecaprenyl diphosphate. trans,trans-Farnesyl diphosphate + 8 Isopentenyl diphosphate <=> di-trans,poly-cis-Undecaprenyl diphosphate + 8 Diphosphate (R06447, EC 2.5.1.31). Catalysed by undecaprenyl diphosphate synthase: uppS (HS_0983).
  trans,trans-Farnesyl diphosphate => all-trans-Octaprenyl diphosphate. trans,trans-Farnesyl diphosphate + 5 Isopentenyl diphosphate <=> all-trans-Octaprenyl diphosphate + 5 Diphosphate (R09248, EC 2.5.1.90). Catalysed by octaprenyl-diphosphate synthase: ispB (HS_0244).

[Compounds on the reference map, across all species]
Pyruvate; Acetyl-CoA; D-Glyceraldehyde 3-phosphate; Isopentenyl diphosphate; Dimethylallyl diphosphate; Acetoacetyl-CoA; Geranyl diphosphate; Geranylgeranyl diphosphate; (S)-3-Hydroxy-3-methylglutaryl-CoA; (R)-Mevalonate; trans,trans-Farnesyl diphosphate; (R)-5-Phosphomevalonate; (2E,6E)-Farnesol; (R)-5-Diphosphomevalonate; all-trans-Hexaprenyl diphosphate; cis-1,4-Polyisoprene; 2-trans,6-trans-Farnesal; all-trans-Nonaprenyl diphosphate; all-trans-Octaprenyl diphosphate; all-trans-Heptaprenyl diphosphate; Protein C-terminal S-farnesyl-L-cysteine; di-trans,poly-cis-Undecaprenyl diphosphate; Protein C-terminal S-farnesyl-L-cysteine methyl ester; Phytyl diphosphate; ditrans,polycis-Polyprenyl diphosphate; Polyprenol; 2-C-Methyl-D-erythritol 4-phosphate; 4-(Cytidine 5'-diphospho)-2-C-methyl-D-erythritol; 2-Phospho-4-(cytidine 5'-diphospho)-2-C-methyl-D-erythritol; 1-Deoxy-D-xylulose 5-phosphate; 2-C-Methyl-D-erythritol 2,4-cyclodiphosphate; 1-Hydroxy-2-methyl-2-butenyl 4-diphosphate; Isoprene; 2-cis,6-trans-Farnesyl diphosphate; all-trans-Decaprenyl diphosphate; trans,octacis-Decaprenyl diphosphate; Farnesylcysteine; 2-cis,6-cis-Farnesyl diphosphate; tritrans,heptacis-Undecaprenyl diphosphate; trans,polycis-Polyprenyl diphosphate; S-Farnesyl protein; trans,trans-Farnesyl phosphate; Isopentenyl phosphate; (R)-Mevalonate 3-phosphate; (R)-Mevalonate 3,5-bisphosphate; trans-Anhydromevalonate 5-phosphate

This pathway is Terpenoid backbone biosynthesis - Histophilus somni 129PT.
KEGG pathway hso00900
Class: Metabolism > Metabolism of terpenoids and polyketides

Terpenoids, also known as isoprenoids, are a large class of natural products consisting of isoprene (C5) units. There are two biosynthetic pathways, the mevalonate pathway and the non-mevalonate pathway or the MEP/DOXP pathway, for the terpenoid building blocks: isopentenyl diphosphate (IPP) and dimethylallyl diphosphate (DMAPP). The action of prenyltransferases then generates higher-order building blocks: geranyl diphosphate (GPP), farsenyl diphosphate (FPP), and geranylgeranyl diphosphate (GGPP), which are the precursors of monoterpenoids (C10), sesquiterpenoids (C15), and diterpenoids (C20), respectively. Condensation of these building blocks gives rise to the precursors of sterols (C30) and carotenoids (C40). The MEP/DOXP pathway is absent in higher animals and fungi, but in green plants the MEP/DOXP and mevalonate pathways co-exist in separate cellular compartments. The MEP/DOXP pathway, operating in the plastids, is responsible for the formation of essential oil monoterpenes and linalyl acetate, some sesquiterpenes, diterpenes, and carotenoids and phytol. The mevalonate pathway, operating in the cytosol, gives rise to triterpenes, sterols, and most sesquiterpenes.

[Related pathways]
  Glycolysis / Gluconeogenesis; Ubiquinone and other terpenoid-quinone biosynthesis; Cysteine and methionine metabolism
